A KEGG organism pathway
Organism: Methanosarcina sp. Kolksee (Prokaryotes > Archaea > Methanobacteriota > Methanosarcina)
Genes are placed on KEGG's reference pathway by orthology. The organism may not use every step.

Interactions and regulation (reference wiring, genes placed by orthology):
- MSKOL_1348 [moaD]/MSKOL_3116 [moaD] binds MSKOL_0337 [moeB]/MSKOL_1337 [moeB].
- MSKOL_1348 [moaD]/MSKOL_3116 [moaD] activates MSKOL_2345 [MOCS2B].
- MSKOL_0408 [iscS]/MSKOL_1339 [iscS]/MSKOL_2332 [iscS] activates MSKOL_0337 [moeB]/MSKOL_1337 [moeB].
- MSKOL_0408 [iscS]/MSKOL_1339 [iscS]/MSKOL_2332 [iscS] activates MSKOL_1358 [thiI]/MSKOL_1766 [thiI].

Genes:
- MSKOL_0408: Homocysteine desulfhydrase [K04487; EC 2.8.1.7]
- MSKOL_1339: Cysteine desulfurase [K04487; EC 2.8.1.7]
- MSKOL_2332: Cysteine desulfurase [K04487; EC 2.8.1.7]
- MSKOL_2345: Molybdopterin-guanine dinucleotide biosynthesis protein MobB [K03635; EC 2.8.1.12]
- MSKOL_3465: Molybdenum cofactor biosynthesis protein MoaA [K03639; EC 4.1.99.22]
- MSKOL_1348: Molybdenum cofactor biosynthesis protein MoaD [K03636]
- MSKOL_3116: Molybdopterin converting factor small subunit [K03636]
- MSKOL_0337: Dinucleotide-utilizing enzymes involved in molybdopterin and thiamine biosynthesis family 2 [K21029; EC 2.7.7.80]
- MSKOL_1337: Dinucleotide-utilizing enzymes involved in molybdopterin and thiamine biosynthesis family 2 [K21029; EC 2.7.7.80]
- MSKOL_3005: Molybdenum cofactor biosynthesis enzyme [K03637; EC 4.6.1.17]
- MSKOL_0554: Molybdenum cofactor biosynthesis protein MoaB [K03638; EC 2.7.7.75]
- MSKOL_1358: tRNA S(4)U 4-thiouridine synthase (former ThiI) [K03151; EC 2.8.1.4]
- MSKOL_1766: tRNA S(4)U 4-thiouridine synthase (former ThiI) [K03151; EC 2.8.1.4]
- MSKOL_2316: Ubiquitin-like small archaeal modifier protein SAMP2 [K03154]

The pathway described above: Sulfur relay system - Methanosarcina sp. Kolksee
KEGG pathway mek04122
Class: Genetic Information Processing > Folding, sorting and degradation
